UMP biosynthesis II in Eubacterium ventriosum ATCC 27560
Subsystem of Generated by homology with MetaCyc database (JunGeng/Microbiota-D3), a genome-scale metabolic model of Eubacterium ventriosum ATCC 27560. It holds 3 reactions and 4 genes.

1. dihydroorotase;dihydrooratase (DIHYDROOROT-RXN), EC 3.5.2.3
   (S)-dihydroorotate + H2O <=> N-carbamoyl-L-aspartate + H+  (system)
   Genes: NQ558_RS00325

2. carbamoyl phosphate synthase;carbamoyl-phosphate synthetase;carbamoyl phosphate synthetase;glutamine-dependent carbamoyl-phosphate synthase;carbamoyl-phosphate synthase (glutamine-hydrolysing) (CARBPSYN-RXN), EC 6.3.5.5
   2 ATP + L-glutamine + hydrogencarbonate + H2O => 2 ADP + carbamoyl phosphate + L-glutamate + 2 H+ + phosphate  (system)
   Genes: NQ558_RS07460 or carB

3. orotate phosphoribosyltransferase (OROPRIBTRANS-RXN), EC 2.4.2.10
   orotidine 5'-phosphate + diphosphate <=> orotate + 5-phospho-alpha-D-ribose 1-diphosphate  (system)
   Genes: pyrE

Genes: NQ558_RS00325, NQ558_RS07460, carB, pyrE